Starch and sucrose metabolism in Lactobacillus delbrueckii subsp. bulgaricus
Subsystem of Lactobacillus delbrueckii subsp. bulgaricus ATCC BAA-365 (Tjmoutinho/Lactobacillus), a genome-scale metabolic model of Lactobacillus delbrueckii subsp. bulgaricus. It holds 3 reactions and 5 genes.
The model file names no subsystems; reactions are grouped by the subsystem or pathway that their identifiers have in BiGG, VMH, KEGG or MetaCyc, so a group may be only a fragment of its pathway.

reaction | equation | compartment | EC | gene rule | PMID
rxn00022_c: maltose glucohydrolase | H2O + Maltose -> 2 D-Glucose | cytosol | 3.2.1.20 | 321956_._7_._peg_._166 or 321956_._7_._peg_._170 | -
rxn00577_c: sucrose:phosphate alpha-D-glucosyltransferase | Phosphate + Sucrose <-> D-Fructose + Glucose-1-phosphate | cytosol | 2.4.1.7 | 321956_._7_._peg_._56 | -
rxn01215_c: 3-phospho-D-glyceroyl-phosphate:alpha-D-glucose-1-phosphate 6-phosphotransferase | H+ + Glucose-1-phosphate + 1,3-Bisphospho-D-glycerate <-> 3-Phosphoglycerate + alpha-D-glucose-1,6-biphosphate | cytosol | 2.7.1.106 | 321956_._7_._peg_._1602 or 321956_._7_._peg_._759 | -

Genes: 321956_._7_._peg_._166, 321956_._7_._peg_._170, 321956_._7_._peg_._1602, 321956_._7_._peg_._759, 321956_._7_._peg_._56